Sphingolipid metabolism in an organism or community that the file does not name
Subsystem of TBE6-bin-02_model_KBase_model (celawson87/reverseEcology), a genome-scale metabolic model of an organism or community that the file does not name. It holds 3 reactions and 4 genes.
The model file names no subsystems; reactions are grouped by the subsystem or pathway that their identifiers have in BiGG, VMH, KEGG or MetaCyc, so a group may be only a fragment of its pathway.

reaction | equation | compartment | EC | gene rule | PMID
beta-D-Galactosyl-1,4-beta-D-glucosylceramide galactohydrolase | H2O + LacCer ⇌ Galactose + Glucocerebroside | cytosol_0 | 3.2.1.23 | TBE6-bin-02.genome.CDS.5421 or TBE6-bin-02.genome.CDS.4561 | -
beta-D-Galactosyl-1,4-beta-D-glucosylceramide galactohydrolase | H2O + LacCer ⇌ beta D-Galactose + Glucocerebroside | cytosol_0 | 3.2.1.23 | TBE6-bin-02.genome.CDS.4561 or TBE6-bin-02.genome.CDS.5421 | -
Acylneuraminyl hydrolase | Neu5Ac + Cerebroside ⇌ H2O + GM4 | cytosol_0 | 3.2.1.18 | TBE6-bin-02.genome.CDS.4473 or TBE6-bin-02.genome.CDS.3877 | -

Genes: TBE6-bin-02.genome.CDS.5421, TBE6-bin-02.genome.CDS.4561, TBE6-bin-02.genome.CDS.4473, TBE6-bin-02.genome.CDS.3877